A KEGG organism pathway
Organism: Coturnix japonica (Japanese quail) (Eukaryotes > Animals > Birds > Galliformes) (part 12 of 14)
Projected from a reference pathway through KEGG orthologs, so not all of it need apply to this organism.

Further reactions:
* Lactosylceramide sulfate <=> Gangliotriaosylceramide-II3 sulfate. UDP-N-acetyl-D-galactosamine + Lactosylceramide sulfate <=> UDP + Gangliotriaosylceramide-II3 sulfate (R12962, EC 2.4.1.92). Catalysed by (N-Acetylneuraminyl)-galactosylglucosylceramide N-acetylgalactosaminyltransferase: B4GALNT1.
* Lactosylceramide sulfate <=> Gangliotriaosylceramide-II3 sulfate. Gangliotriaosylceramide-II3 sulfate + H2O <=> Lactosylceramide sulfate + N-Acetyl-D-galactosamine (R12963, EC 3.2.1.52). Catalysed by hexosaminidase: HEXB, HEXA.
* Lactosylceramide <=> Lactosylceramide sulfate. Lactosylceramide sulfate + H2O <=> Lactosylceramide + Sulfate (R12961, EC 3.1.6.8). Catalysed by arylsulfatase A: ARSA.
* Glutathione <=> Cys-Gly. Glutathione + H2O <=> Cys-Gly + L-Glutamate (R00494, EC 3.4.19.13). Catalysed by gamma-glutamyltranspeptidase / glutathione hydrolase: GGT7 (107322825); gamma-glutamyltranspeptidase / glutathione hydrolase / leukotriene-C4 hydrolase: GGT1 (107321394), GGT5 (107321395).
* Cys-Gly <=> Glycine + L-Cysteine. Cys-Gly + H2O <=> L-Cysteine + Glycine (R00899, EC 3.4.11.1, 3.4.11.2). Catalysed by aminopeptidase N: ANPEP (107318986); cytosol aminopeptidase: LAP3 (107313993).
* Glutathione <=> (5-L-Glutamyl)-L-amino acid. Glutathione + L-Amino acid <=> Cys-Gly + (5-L-Glutamyl)-L-amino acid (R01262, EC 2.3.2.2). Catalysed by gamma-glutamyltranspeptidase / glutathione hydrolase: GGT7; gamma-glutamyltranspeptidase / glutathione hydrolase / leukotriene-C4 hydrolase: GGT1, GGT5.
* (5-L-Glutamyl)-L-amino acid <=> 5-Oxoproline. (5-L-Glutamyl)-L-amino acid <=> 5-Oxoproline + L-Amino acid (R03749, EC 4.3.2.9). Catalysed by gamma-glutamylcyclotransferase: GGCT.
* Glutathione <=> R-S-Glutathione. RX + Glutathione <=> Halide + R-S-Glutathione (R03522, EC 2.5.1.18). Catalysed by glutathione S-transferase: 107312125, 107312127, 107312129, 107312130, 107312132, 107312133, MGST2 (107313103), GSTO1 (107316096), MGST1 (107316412), MGST3 (107317243), 107321318, 107321445, 107324759; prostaglandin-H2 D-isomerase / glutathione transferase: HPGDS (107313254); glutathione S-transferase kappa 1: GSTK1 (107319110); glutathione transferase: LANCL1 (107316484).
* R-S-Glutathione <=> R-S-Cysteinylglycine. R-S-Glutathione + H2O <=> R-S-Cysteinylglycine + L-Glutamate (R03916, EC 2.3.2.2). Catalysed by gamma-glutamyltranspeptidase / glutathione hydrolase: GGT7; gamma-glutamyltranspeptidase / glutathione hydrolase / leukotriene-C4 hydrolase: GGT1, GGT5.
* R-S-Cysteinylglycine <=> S-Substituted L-cysteine. R-S-Cysteinylglycine + H2O <=> S-Substituted L-cysteine + Glycine (R04951, EC 3.4.11.1, 3.4.11.2). Catalysed by aminopeptidase N: ANPEP; cytosol aminopeptidase: LAP3.
* S-Substituted L-cysteine <=> S-Substituted N-acetyl-L-cysteine. Acetyl-CoA + S-Substituted L-cysteine <=> CoA + S-Substituted N-acetyl-L-cysteine (R04950, EC 2.3.1.80). Catalysed by N-acetyltransferase 8: 107306852, 107306853, 107306860.
* Glutathione disulfide <=> Glutathione. 2 Glutathione + NADP+ <=> Glutathione disulfide + NADPH + H+ (R00115, EC 1.8.1.7). Catalysed by glutathione reductase (NADPH): GSR (107313196).
* Glutathione <=> 5-Oxoproline + Cys-Gly. Glutathione <=> Cys-Gly + 5-Oxoproline (R11861, EC 4.3.2.7). Catalysed by glutathione-specific gamma-glutamylcyclotransferase: CHAC2 (107310758), CHAC1 (107314733).
* Glutathione disulfide <=> Glutathione. Hydrogen peroxide + 2 Glutathione <=> Glutathione disulfide + 2 H2O (R00274, EC 1.11.1.9). Catalysed by glutathione peroxidase: GPX8 (107305999), GPX2 (107314149), GPX7 (107317646), GPX1 (107319610), GPX3 (107320195).
* Glutathione disulfide <=> Glutathione. Insulin + 2 Glutathione <=> Reduced insulin + Glutathione disulfide (R02824, EC 1.8.4.2). Catalysed by protein-disulfide reductase (glutathione): TXNDC12 (107317647).
* Glutathione disulfide <=> Glutathione. Lipid hydroperoxide + 2 Glutathione <=> Lipid + Glutathione disulfide + 2 H2O (R03167, EC 1.11.1.12). Catalysed by phospholipid-hydroperoxide glutathione peroxidase: GPX4 (107325473).
* Glutathione disulfide <=> Glutathione. Protein dithiol + Glutathione disulfide <=> Protein disulfide + 2 Glutathione (R03915, EC 1.8.4.2). Catalysed by protein-disulfide reductase (glutathione): TXNDC12.
* Glutathione disulfide <=> Glutathione. 2 Glutathione + ROOH <=> Glutathione disulfide + H2O + ROH (R12578, EC 1.11.1.27). Catalysed by peroxiredoxin 6: PRDX6.
* Lc4Cer <=> 3'-isoLM1. CMP-N-acetylneuraminate + Lc4Cer <=> CMP + 3'-isoLM1 (R06153, EC 2.4.3.6). Catalysed by N-acetyllactosaminide alpha-2,3-sialyltransferase (sialyltransferase 6): ST3GAL3 (107317545); beta-galactoside alpha-2,3-sialyltransferase (sialyltransferase 4C): ST3GAL4 (107324198).
* 3'-isoLM1 <=> Fuc-3'-isoLM1. GDP-L-fucose + 3'-isoLM1 <=> GDP + Fuc-3'-isoLM1 (R06165, EC 2.4.1.65). Catalysed by galactoside 3(4)-fucosyltransferase 3: 107325644.
* IV2Fuc-Lc4Cer <=> IV2Fuc,III4Fuc-Lc4Cer. GDP-L-fucose + IV2Fuc-Lc4Cer <=> GDP + IV2Fuc,III4Fuc-Lc4Cer (R06163, EC 2.4.1.65). Catalysed by galactoside 3(4)-fucosyltransferase 3: 107325644.
* Type IB glycolipid <=> BLeb glycolipid. GDP-L-fucose + Type IB glycolipid <=> GDP + BLeb glycolipid (R06164, EC 2.4.1.65). Catalysed by galactoside 3(4)-fucosyltransferase 3: 107325644.
* Paragloboside <=> nLc5Cer. UDP-N-acetyl-D-glucosamine + Paragloboside <=> UDP + nLc5Cer (R05975, EC 2.4.1.149). Catalysed by N-acetyllactosaminide beta-1,3-N-acetylglucosaminyltransferase: B3GNT2 (107310873); beta-1,3-N-acetylglucosaminyltransferase 3: B3GNT3 (107325454); beta-1,3-N-acetylglucosaminyltransferase 4: B3GNT4 (107321114).
* nLc5Cer <=> nLc6Cer. UDP-D-galactose + nLc5Cer <=> UDP + nLc6Cer (R06033, EC 2.4.1.-). Catalysed by beta-1,4-galactosyltransferase 1: B4GALT1; beta-1,4-galactosyltransferase 3: 107307393, 107320437; beta-1,4-galactosyltransferase 4: B4GALT4.
* nLc6Cer <=> (Gal)3 (Glc)1 (GlcNAc)3 (Cer)1. UDP-N-acetyl-D-glucosamine + nLc6Cer <=> UDP + G00077 (R06189, EC 2.4.1.150). Catalysed by N-acetyllactosaminide beta-1,6-N-acetylglucosaminyltransferase: GCNT2 (107309590).
* Type II B antigen <=> III3,IV2Fuca,IV3Gala-nLc4-Cer. Type II B antigen + GDP-L-fucose <=> III3,IV2Fuca,IV3Gala-nLc4-Cer + GDP (R13174, EC 2.4.1.65). Catalysed by galactoside 3(4)-fucosyltransferase 3: 107325644.
* IV2Fuc-nLc4Cer <=> III3,IV2Fuc-nLc4Cer. GDP-L-fucose + IV2Fuc-nLc4Cer <=> GDP + III3,IV2Fuc-nLc4Cer (R06095, EC 2.4.1.152, 2.4.1.65, 2.4.1.-). Catalysed by galactoside 3(4)-fucosyltransferase 3: 107325644; 4-galactosyl-N-acetylglucosaminide 3-alpha-L-fucosyltransferase: FUT9 (107311931); galactoside alpha-1,3-fucosyltransferase 4: FUT4 (107308429).
* Paragloboside <=> III3Fuc-nLc4Cer. GDP-L-fucose + Paragloboside <=> GDP + III3Fuc-nLc4Cer (R06025, EC 2.4.1.152, 2.4.1.65, 2.4.1.-). Catalysed by galactoside 3(4)-fucosyltransferase 3: 107325644; 4-galactosyl-N-acetylglucosaminide 3-alpha-L-fucosyltransferase: FUT9; galactoside alpha-1,3-fucosyltransferase 4: FUT4.
* Paragloboside <=> IV4Gala-nLc4-Cer. UDP-D-galactose + Paragloboside <=> UDP + IV4Gala-nLc4-Cer (R11375, EC 2.4.1.228). Catalysed by lactosylceramide 4-alpha-galactosyltransferase: A4GALT.
* Paragloboside <=> PX2. UDP-N-acetyl-D-galactosamine + Paragloboside <=> UDP + PX2 (R11378, EC 2.4.1.79). Catalysed by galactosylgalactosylglucosylceramide beta-D-acetylgalactosaminyltransferase: B3GALNT1.
* Dolichyl diphosphate <=> Dolichyl phosphate. Dolichyl diphosphate + H2O <=> Dolichyl phosphate + Orthophosphate (R01004, EC 3.6.1.43). Catalysed by dolichyldiphosphatase: DOLPP1 (107321744).
* Peptide <=> L-Proline. Peptide + H2O <=> L-Proline + Peptide (R00135, EC 3.4.11.5). Catalysed by cytosol aminopeptidase: LAP3.
* Pyridoxal <=> Pyridoxal phosphate. Pyridoxal phosphate + H2O <=> Pyridoxal + Orthophosphate (R00173, EC 3.1.3.74). Catalysed by pyridoxal phosphatase: PDXP; pyridoxal phosphate phosphatase PHOSPHO2: PHOSPHO2.
* P1,P3-Bis(5'-adenosyl) triphosphate <=> ADP. P1,P3-Bis(5'-adenosyl) triphosphate + H2O <=> ADP + AMP (R00187, EC 3.6.1.29). Catalysed by bis(5'-adenosyl)-triphosphatase: FHIT (107319940); ectonucleotide pyrophosphatase/phosphodiesterase family member 4: 107312463.
* 4-Hydroxy-2-oxoglutarate <=> Glyoxylate. 4-Hydroxy-2-oxoglutarate <=> Pyruvate + Glyoxylate (R00470, EC 4.1.3.16). Catalysed by 4-hydroxy-2-oxoglutarate aldolase: HOGA1.
* L-Asparagine <=> L-Aspartate. L-Asparagine + H2O <=> L-Aspartate + Ammonia (R00485, EC 3.5.1.1). Catalysed by L-asparaginase / beta-aspartyl-peptidase: ASRGL1 (107312064).
* L-Asparagine <=> L-Aspartate. ATP + L-Aspartate + L-Glutamine + H2O <=> AMP + Diphosphate + L-Asparagine + L-Glutamate (R00578, EC 6.3.5.4). Catalysed by asparagine synthase (glutamine-hydrolysing): ASNS (107309128).
* ITP <=> IDP. ITP + H2O <=> IDP + Orthophosphate (R00719, EC 3.6.1.5). Catalysed by apyrase: ENTPD3, ENTPD1, 107321667, 107321669, 107321671.
* IDP <=> IMP. IDP + H2O <=> IMP + Orthophosphate (R00961, EC 3.6.1.5, 3.6.1.6, 3.6.1.64). Catalysed by apyrase: ENTPD3, ENTPD1, 107321667, 107321669, 107321671; ectonucleoside triphosphate diphosphohydrolase 5/6: ENTPD6, ENTPD5; soluble calcium-activated nucleotidase 1: CANT1; ectonucleoside triphosphate diphosphohydrolase 4: ENTPD4; U8 snoRNA-decapping enzyme: 107307442.
* ITP <=> IMP. ITP + H2O <=> IMP + Diphosphate (R00720, EC 3.6.1.66). Catalysed by XTP/dITP diphosphohydrolase: ITPA.
* ITP <=> IDP. ATP + IDP <=> ADP + ITP (R00722, EC 2.7.4.6). Catalysed by nucleoside-diphosphate kinase: NME6, NME7, 107320908, NME3, 107322322, 107322323; adenylate/nucleoside-diphosphate kinase: 107311846.
* Ethanol <=> Acetaldehyde. Ethanol + NADP+ <=> Acetaldehyde + NADPH + H+ (R00746, EC 1.1.1.2). Catalysed by alcohol dehydrogenase (NADP+): AKR1A1.
* Ethanol <=> Acetaldehyde. Ethanol + NAD+ <=> Acetaldehyde + NADH + H+ (R00754, EC 1.1.1.1). Catalysed by S-(hydroxymethyl)glutathione dehydrogenase / alcohol dehydrogenase: 107313656; alcohol dehydrogenase 1/7: 107313657, 107313658.
* D-Sorbitol <=> D-Fructose. D-Sorbitol + NAD+ <=> D-Fructose + NADH + H+ (R00875, EC 1.1.1.14). Catalysed by L-iditol 2-dehydrogenase: SORD.
* beta-Alanyl-L-arginine <=> beta-Alanine. ATP + L-Arginine + beta-Alanine <=> ADP + Orthophosphate + beta-Alanyl-L-arginine (R00912, EC 6.3.2.11). Catalysed by carnosine synthase: CARNS1.
* P1,P4-Bis(5'-uridyl) tetraphosphate <=> UTP. P1,P4-Bis(5'-uridyl) tetraphosphate + H2O <=> UTP + UMP (R00969, EC 3.6.1.17). Catalysed by bis(5'-nucleosidyl)-tetraphosphatase: NUDT2.
* Dolichyl phosphate D-mannose <=> GDP-mannose + Dolichyl phosphate. GDP-mannose + Dolichyl phosphate <=> GDP + Dolichyl phosphate D-mannose (R01009, EC 2.4.1.83). Catalysed by dolichol phosphate-mannose biosynthesis regulatory protein: DPM2; dolichol-phosphate mannosyltransferase subunit 3: DPM3 (107307413).
* D-Ribose <=> D-Ribose 5-phosphate. ATP + D-Ribose <=> ADP + D-Ribose 5-phosphate (R01051, EC 2.7.1.15). Catalysed by ribokinase: RBKS (107311137).
* ADP-ribose <=> D-Ribose 5-phosphate. ADP-ribose + H2O <=> AMP + D-Ribose 5-phosphate (R01054, EC 3.6.1.13, 3.6.1.53). Catalysed by manganese-dependent ADP-ribose/CDP-alcohol diphosphatase: ADPRM (107321978); ADP-ribose diphosphatase / 8-oxo-dGDP phosphatase / ADP-D-ribose pyrophosphorylase: NUDT5 (107317497); ADP-ribose diphosphatase: NUDT9 (107313392).
* Histamine <=> L-Histidine. L-Histidine <=> Histamine + CO2 (R01167, EC 4.1.1.22). Catalysed by histidine decarboxylase: HDC (107318706).
* P1,P4-Bis(5'-guanosyl) tetraphosphate <=> GTP. P1,P4-Bis(5'-guanosyl) tetraphosphate + H2O <=> GTP + GMP (R01232, EC 3.6.1.17). Catalysed by bis(5'-nucleosidyl)-tetraphosphatase: NUDT2.
* 2-Oxosuccinamate <=> Oxaloacetate. 2-Oxosuccinamate + H2O <=> Oxaloacetate + Ammonia (R00348, EC 3.5.1.3). Catalysed by omega-amidase: NIT2.
* Acyl-[acyl-carrier protein] <=> trans-2,3-Dehydroacyl-[acyl-carrier protein]. Acyl-[acyl-carrier protein] + NADP+ <=> trans-2,3-Dehydroacyl-[acyl-carrier protein] + NADPH + H+ (R01404, EC 1.3.1.-). Catalysed by fatty acid synthase, animal type: FASN; mitochondrial enoyl-[acyl-carrier protein] reductase / trans-2-enoyl-CoA reductase: MECR.
* D-Xylose <=> D-Xylonolactone. D-Xylose + NADP+ <=> D-Xylonolactone + NADPH + H+ (R01430, EC 1.1.1.179). Catalysed by dihydrodiol dehydrogenase / D-xylose 1-dehydrogenase (NADP): DHDH (107325868).
* D-Xylose <=> Xylitol. Xylitol + NADP+ <=> D-Xylose + NADPH + H+ (R01431, EC 1.1.1.21). Catalysed by aldehyde reductase: 107314935, 107314940, 107314963.
* Cob(I)alamin <=> Cobamide coenzyme. ATP + Cob(I)alamin <=> Triphosphate + Cobamide coenzyme (R01492, EC 2.5.1.17). Catalysed by cob(I)alamin adenosyltransferase: MMAB.
* Deoxycytidine <=> dCMP. dCMP + H2O <=> Deoxycytidine + Orthophosphate (R01664, EC 3.1.3.5, 3.1.3.89). Catalysed by 5'-nucleotidase: NT5C1B, 107314558, NT5C2, NT5M, 107323638, NT5C1A; 5'-deoxynucleotidase: HDDC2; 5'-nucleotidase: NT5E.
* Deoxycytidine <=> dCMP. ATP + Deoxycytidine <=> ADP + dCMP (R01666, EC 2.7.1.74). Catalysed by deoxycitidine/deoxyadenosine/deoxyguanosine kinase: DCK, 107320138.
* Butanoic acid <=> Butanoyl-CoA. ATP + Butanoic acid + CoA <=> AMP + Diphosphate + Butanoyl-CoA (R01176, EC 6.2.1.2). Catalysed by medium-chain acyl-CoA synthetase: 107321005, 107321021, 107321023.
* Pyridoxal <=> 4-Pyridoxate. Pyridoxal + Oxygen + H2O <=> 4-Pyridoxate + Hydrogen peroxide (R01709, EC 1.2.3.1). Catalysed by aldehyde oxidase: AOX1.
* (R)-S-Lactoylglutathione <=> (R)-Lactate. (R)-S-Lactoylglutathione + H2O <=> Glutathione + (R)-Lactate (R01736, EC 3.1.2.6). Catalysed by hydroxyacylglutathione hydrolase: 107320639.
* D-Sorbitol <=> alpha-D-Glucose. D-Sorbitol + NADP+ <=> alpha-D-Glucose + NADPH + H+ (R01787, EC 1.1.1.21). Catalysed by aldehyde reductase: 107314935, 107314940, 107314963.
* Sedoheptulose <=> Sedoheptulose 7-phosphate. ATP + Sedoheptulose <=> ADP + Sedoheptulose 7-phosphate (R01844, EC 2.7.1.14). Catalysed by sedoheptulokinase: SHPK (107322397).
* D-Glucosamine <=> D-Glucosamine 6-phosphate. ATP + D-Glucosamine <=> ADP + D-Glucosamine 6-phosphate (R01961, EC 2.7.1.1). Catalysed by hexokinase: HK1, 107315745, HK3, 107323647.
* Histamine <=> Imidazole-4-acetaldehyde. Histamine + Oxygen + H2O <=> Imidazole-4-acetaldehyde + Ammonia + Hydrogen peroxide (R02150, EC 1.4.3.22). Catalysed by diamine oxidase: AOC1.
* Imidazole-4-acetaldehyde <=> Imidazole-4-acetate. Imidazole-4-acetaldehyde + NAD+ + H2O <=> Imidazole-4-acetate + NADH + H+ (R04065, EC 1.2.1.3). Catalysed by aldehyde dehydrogenase (NAD+): ALDH2, ALDH3A2; aldehyde dehydrogenase family 9 member A1: ALDH9A1; aldehyde dehydrogenase family 7 member A1: ALDH7A1.
* Histamine <=> N-Methylhistamine. S-Adenosyl-L-methionine + Histamine <=> S-Adenosyl-L-homocysteine + N-Methylhistamine (R02155, EC 2.1.1.8). Catalysed by histamine N-methyltransferase: 107316986.
* N-Methylhistamine <=> Methylimidazole acetaldehyde. N-Methylhistamine + H2O + Oxygen <=> Methylimidazole acetaldehyde + Ammonia + Hydrogen peroxide (R04674, EC 1.4.3.22, 1.4.3.4). Catalysed by monoamine oxidase: 107324272, 107324276; diamine oxidase: AOC1.
* Methylimidazole acetaldehyde <=> Methylimidazoleacetic acid. Methylimidazole acetaldehyde + NAD+ + H2O <=> Methylimidazoleacetic acid + NADH + H+ (R04996, EC 1.2.1.5). Catalysed by aldehyde dehydrogenase (NAD(P)+): 107314145, 116652398.
* 5alpha-Pregnane-3,20-dione <=> Progesterone. 5alpha-Pregnane-3,20-dione + NADP+ <=> Progesterone + NADPH + H+ (R02208, EC 1.3.1.22). Catalysed by 3-oxo-5-alpha-steroid 4-dehydrogenase 1: SRD5A1; 3-oxo-5-alpha-steroid 4-dehydrogenase 2: SRD5A2; 3-oxo-5-alpha-steroid 4-dehydrogenase 3 / polyprenol reductase: SRD5A3.
* Prostaglandin H2 <=> Prostaglandin G2. Prostaglandin H2 + Acceptor + H2O <=> Prostaglandin G2 + Reduced acceptor (R00073, EC 1.14.99.1). Catalysed by prostaglandin-endoperoxide synthase 1: PTGS1 (107321839); prostaglandin-endoperoxide synthase 2: PTGS2 (107317330).
* Prostaglandin G2 <=> Arachidonate. Arachidonate + 2 Oxygen <=> Prostaglandin G2 (R01590, EC 1.14.99.1). Catalysed by prostaglandin-endoperoxide synthase 1: PTGS1; prostaglandin-endoperoxide synthase 2: PTGS2.
* Arachidonate <=> Phosphatidylcholine. Phosphatidylcholine + H2O <=> 1-Acyl-sn-glycero-3-phosphocholine + Arachidonate (R01317, EC 3.1.1.4). Catalysed by secretory phospholipase A2: PLA2G12A, PLA2G12B, 107320189, PLA2G10, PLA2G3, 107321417, 107321420, PROCA1, 107323343, 107323344, 107323345, PLA2G2E; phospholipase B1, membrane-associated: PLB1; cytosolic phospholipase A2: 107314717, 107314722, 107314826, 107314842, 107314843, PLA2G4F, 107314845, 107314846, 107314852, PLA2G4A; calcium-independent phospholipase A2: PLA2G6.
* 12(S)-HPETE <=> Hepoxilin A3 (R07039, EC 5.4.4.7). Catalysed by hydroperoxy icosatetraenoate dehydratase/isomerase: 107314128.
* 12(S)-HPETE <=> Hepoxilin B3 (R07040, EC 5.4.4.7). Catalysed by hydroperoxy icosatetraenoate dehydratase/isomerase: 107314128.
* Arachidonate <=> 14,15-EET. Arachidonate + Oxygen + NADPH + H+ <=> 14,15-EET + NADP+ + H2O (R07048, EC 1.14.14.1). Catalysed by cytochrome P450 family 2 subfamily C: 107315788; cytochrome P450 family 2 subfamily J: 107317676, 107317691, 107317696.
* 14,15-EET <=> 14,15-DHET. 14,15-EET + H2O <=> 14,15-DHET (R07108, EC 3.3.2.10). Catalysed by soluble epoxide hydrolase / lipid-phosphate phosphatase: EPHX2.
* Arachidonate <=> 11,12-EET. Arachidonate + Oxygen + NADPH + H+ <=> 11,12-EET + NADP+ + H2O (R07050, EC 1.14.14.1). Catalysed by cytochrome P450 family 2 subfamily C: 107315788; cytochrome P450 family 2 subfamily J: 107317676, 107317691, 107317696.
* 11,12-EET <=> 11,12-DHET. 11,12-EET + H2O <=> 11,12-DHET (R07109, EC 3.3.2.10). Catalysed by soluble epoxide hydrolase / lipid-phosphate phosphatase: EPHX2.
* Arachidonate <=> 8,9-EET. Arachidonate + Oxygen + NADPH + H+ <=> 8,9-EET + NADP+ + H2O (R07051, EC 1.14.14.1). Catalysed by cytochrome P450 family 2 subfamily C: 107315788; cytochrome P450 family 2 subfamily J: 107317676, 107317691, 107317696.
* 8,9-EET <=> 8,9-DHET. 8,9-EET + H2O <=> 8,9-DHET (R07110, EC 3.3.2.10). Catalysed by soluble epoxide hydrolase / lipid-phosphate phosphatase: EPHX2.
* Arachidonate <=> 5,6-EET. Arachidonate + Oxygen + NADPH + H+ <=> 5,6-EET + NADP+ + H2O (R07052, EC 1.14.14.1). Catalysed by cytochrome P450 family 2 subfamily C: 107315788; cytochrome P450 family 2 subfamily J: 107317676, 107317691, 107317696.
* 5,6-EET <=> 5,6-DHET. 5,6-EET + H2O <=> 5,6-DHET (R07111, EC 3.3.2.10). Catalysed by soluble epoxide hydrolase / lipid-phosphate phosphatase: EPHX2.
* Arachidonate <=> 8(S)-HPETE. Arachidonate + Oxygen <=> 8(S)-HPETE (R07053, EC 1.13.11.-). Catalysed by arachidonate 15-lipoxygenase (second type) / 8-lipoxygenase (S-type): 107307257.
* Prostaglandin D2 <=> Prostaglandin H2. Prostaglandin H2 <=> Prostaglandin D2 (R02266, EC 5.3.99.2). Catalysed by prostaglandin-H2 D-isomerase: 107321660; prostaglandin-H2 D-isomerase / glutathione transferase: HPGDS.
* Thromboxane A2 <=> Prostaglandin H2. Prostaglandin H2 <=> Thromboxane A2 (R02268, EC 5.3.99.5). Catalysed by thromboxane-A synthase: TBXAS1 (107316123).
* Nicotinamide-beta-riboside <=> Nicotinamide. Nicotinamide-beta-riboside + Orthophosphate <=> Nicotinamide + alpha-D-Ribose 1-phosphate (R02294, EC 2.4.2.1). Catalysed by purine-nucleoside phosphorylase: PNP.
* Nicotinamide-beta-riboside <=> Nicotinamide D-ribonucleotide. Nicotinamide D-ribonucleotide + H2O <=> Nicotinamide-beta-riboside + Orthophosphate (R02323, EC 3.1.3.5). Catalysed by 5'-nucleotidase: NT5C1B, 107314558, NT5C2, NT5M, 107323638, NT5C1A; 5'-nucleotidase: NT5E.
* Nicotinamide D-ribonucleotide <=> NAD+. NAD+ + H2O <=> AMP + Nicotinamide D-ribonucleotide (R00103, EC 3.6.1.22, 3.6.1.9). Catalysed by ectonucleotide pyrophosphatase/phosphodiesterase family member 1/3: ENPP3, ENPP1; NAD+ diphosphatase: NUDT12, NUDT13.
* Nicotinamide D-ribonucleotide <=> NAD+. ATP + Nicotinamide D-ribonucleotide <=> Diphosphate + NAD+ (R00137, EC 2.7.7.1, 2.7.7.18). Catalysed by nicotinamide mononucleotide adenylyltransferase: NMNAT2, NMNAT3, NMNAT1.
* Nicotinamide D-ribonucleotide <=> Nicotinamide. Nicotinamide D-ribonucleotide + Diphosphate <=> Nicotinamide + 5-Phospho-alpha-D-ribose 1-diphosphate (R01271, EC 2.4.2.12). Catalysed by nicotinamide phosphoribosyltransferase: NAMPT (107306334).
* Nicotinamide-beta-riboside <=> Nicotinamide D-ribonucleotide. ATP + Nicotinamide-beta-riboside <=> ADP + Nicotinamide D-ribonucleotide (R02324, EC 2.7.1.22). Catalysed by nicotinamide/nicotinate riboside kinase: NMRK1, 107318743, NMRK2.
* Bilirubin <=> Bilirubin beta-diglucuronide. 2 UDP-glucuronate + Bilirubin <=> 2 UDP + Bilirubin beta-diglucuronide (R02389, EC 2.4.1.17). Catalysed by glucuronosyltransferase: 107313444, 107316373.
* Bilirubin <=> Biliverdin. Bilirubin + NAD+ <=> Biliverdin + NADH + H+ (R02391, EC 1.3.1.24). Catalysed by biliverdin reductase: BLVRA (107309812).
* Bilirubin <=> Biliverdin. Bilirubin + NADP+ <=> Biliverdin + NADPH + H+ (R02393, EC 1.3.1.24). Catalysed by biliverdin reductase: BLVRA.
* Cysteamine <=> Hypotaurine. Cysteamine + Oxygen <=> Hypotaurine (R02467, EC 1.13.11.19). Catalysed by cysteamine dioxygenase: ADO (107315686).
* Deoxycytidine <=> Deoxyuridine. Deoxycytidine + H2O <=> Deoxyuridine + Ammonia (R02485, EC 3.5.4.5). Catalysed by cytidine deaminase: CDA.
* Deoxyuridine <=> dUMP. ATP + Deoxyuridine <=> ADP + dUMP (R02099, EC 2.7.1.21). Catalysed by thymidine kinase: TK2, TK1.
* Deoxyuridine <=> dUMP. dUMP + H2O <=> Deoxyuridine + Orthophosphate (R02102, EC 3.1.3.5, 3.1.3.89). Catalysed by 5'-nucleotidase: NT5C1B, 107314558, NT5C2, NT5M, 107323638, NT5C1A; 5'-deoxynucleotidase: HDDC2; 5'-nucleotidase: NT5E.
* Deoxyuridine <=> Uracil. Deoxyuridine + Orthophosphate <=> Uracil + 2-Deoxy-D-ribose 1-phosphate (R02484, EC 2.4.2.3, 2.4.2.4, 2.4.2.1). Catalysed by uridine phosphorylase: UPP1, UPP2; thymidine phosphorylase: TYMP; purine-nucleoside phosphorylase: PNP.
* (R)-Lactaldehyde <=> Methylglyoxal. (R)-Lactaldehyde + NAD+ <=> Methylglyoxal + NADH + H+ (R02527, EC 1.1.1.79). Catalysed by glyoxylate/hydroxypyruvate reductase: GRHPR.
* (R)-S-Lactoylglutathione <=> Methylglyoxal. (R)-S-Lactoylglutathione <=> Glutathione + Methylglyoxal (R02530, EC 4.4.1.5). Catalysed by lactoylglutathione lyase: GLO1 (107311276).
* Prostaglandin F2alpha <=> Prostaglandin E2. Prostaglandin F2alpha + NADP+ <=> Prostaglandin E2 + NADPH + H+ (R02581, EC 1.1.1.184, 1.1.1.189). Catalysed by carbonyl reductase 1: 107323279.
* Prostaglandin E2 <=> Prostaglandin H2. Prostaglandin H2 <=> Prostaglandin E2 (R02265, EC 5.3.99.3). Catalysed by microsomal prostaglandin-E synthase 1: PTGES (107321833); cytosolic prostaglandin-E synthase: PTGES3 (107325850).
* N-Trimethyl-2-aminoethylphosphonate <=> CMP-N-trimethyl-2-aminoethylphosphonate. CTP + N-Trimethyl-2-aminoethylphosphonate <=> Diphosphate + CMP-N-trimethyl-2-aminoethylphosphonate (R02590, EC 2.7.7.15). Catalysed by choline-phosphate cytidylyltransferase: PCYT1A, PCYT1B.
* CMP-N-trimethyl-2-aminoethylphosphonate <=> Diacylglyceryl-N-trimethyl-2-aminoethylphosphonate. CMP-N-trimethyl-2-aminoethylphosphonate + 1,2-Diacyl-sn-glycerol <=> CMP + Diacylglyceryl-N-trimethyl-2-aminoethylphosphonate (R04922, EC 2.7.8.2). Catalysed by diacylglycerol cholinephosphotransferase: CHPT1; choline/ethanolamine phosphotransferase: CEPT1.
* beta-D-Fructose 2,6-bisphosphate <=> beta-D-Fructose 6-phosphate. beta-D-Fructose 2,6-bisphosphate + H2O <=> beta-D-Fructose 6-phosphate + Orthophosphate (R02731, EC 3.1.3.46). Catalysed by 6-phosphofructo-2-kinase / fructose-2,6-biphosphatase 3: PFKFB3 (107314509); fructose-2,6-bisphosphatase: TIGAR (107317994).
* beta-D-Fructose 6-phosphate <=> alpha-D-Glucose 6-phosphate. alpha-D-Glucose 6-phosphate <=> beta-D-Fructose 6-phosphate (R02740, EC 5.3.1.9). Catalysed by glucose-6-phosphate isomerase: GPI.
* 2-Deoxy-D-ribose 1-phosphate <=> 2-Deoxy-D-ribose 5-phosphate (R02749, EC 5.4.2.7). Catalysed by phosphoglucomutase / phosphopentomutase: PGM2.
* 2-Deoxy-D-ribose 5-phosphate <=> D-Glyceraldehyde 3-phosphate. 2-Deoxy-D-ribose 5-phosphate <=> D-Glyceraldehyde 3-phosphate + Acetaldehyde (R01066, EC 4.1.2.4). Catalysed by deoxyribose-phosphate aldolase: DERA (107316387).
* 2-Deoxy-D-ribose 5-phosphate <=> Deoxyribose. 2-Deoxy-D-ribose 5-phosphate + ADP <=> Deoxyribose + ATP (R02750, EC 2.7.1.15). Catalysed by ribokinase: RBKS.
* 3-Oxoacyl-[acyl-carrier protein] <=> (3R)-3-Hydroxyacyl-[acyl-carrier protein]. (3R)-3-Hydroxyacyl-[acyl-carrier protein] + NADP+ <=> 3-Oxoacyl-[acyl-carrier protein] + NADPH + H+ (R02767, EC 1.1.1.-). Catalysed by carbonyl reductase 4 / 3-oxoacyl-[acyl-carrier protein] reductase beta subunit: CBR4.
* (3R)-3-Hydroxyacyl-[acyl-carrier protein] <=> trans-2,3-Dehydroacyl-[acyl-carrier protein]. (3R)-3-Hydroxyacyl-[acyl-carrier protein] <=> trans-2,3-Dehydroacyl-[acyl-carrier protein] + H2O (R10208, EC 4.2.1.-). Catalysed by 3-hydroxyacyl-thioester dehydratase, animal type: HTD2.
* P1,P4-Bis(5'-xanthosyl) tetraphosphate <=> XTP. P1,P4-Bis(5'-xanthosyl) tetraphosphate + H2O <=> XTP + Xanthosine 5'-phosphate (R02805, EC 3.6.1.17). Catalysed by bis(5'-nucleosidyl)-tetraphosphatase: NUDT2.
* XTP <=> Xanthosine 5'-phosphate. XTP + H2O <=> Xanthosine 5'-phosphate + Diphosphate (R02720, EC 3.6.1.66). Catalysed by XTP/dITP diphosphohydrolase: ITPA.
* 21-Deoxycortisol <=> Cortisol. 21-Deoxycortisol + [Reduced NADPH---hemoprotein reductase] + Oxygen <=> Cortisol + [Oxidized NADPH---hemoprotein reductase] + H2O (R02838, EC 1.14.14.16). Catalysed by steroid 21-monooxygenase: CYP21A2.
* 5-Hydroxyindoleacetaldehyde <=> Serotonin. Serotonin + H2O + Oxygen <=> 5-Hydroxyindoleacetaldehyde + Ammonia + Hydrogen peroxide (R02908, EC 1.4.3.4). Catalysed by monoamine oxidase: 107324272, 107324276.
* Pantetheine <=> Pantetheine 4'-phosphate. ATP + Pantetheine <=> ADP + Pantetheine 4'-phosphate (R02971, EC 2.7.1.33). Catalysed by type II pantothenate kinase: PANK2, PANK1, PANK3.
* Pantetheine <=> Pantothenate. Pantetheine + H2O <=> Pantothenate + Cysteamine (R02973, EC 3.5.1.92). Catalysed by pantetheine hydrolase: VNN1 (107311722), 107311723.
* Leukotriene B4 <=> Leukotriene A4. Leukotriene A4 + H2O <=> Leukotriene B4 (R03057, EC 3.3.2.6). Catalysed by leukotriene-A4 hydrolase: LTA4H (107311814).
* Leukotriene A4 <=> 5(S)-HPETE. 5(S)-HPETE <=> Leukotriene A4 + H2O (R03058, EC 1.13.11.34). Catalysed by arachidonate 5-lipoxygenase: ALOX5 (107315916).
* 5(S)-HPETE <=> Arachidonate. Arachidonate + Oxygen <=> 5(S)-HPETE (R01595, EC 1.13.11.34). Catalysed by arachidonate 5-lipoxygenase: ALOX5.
* 5(S)-HPETE <=> 5(S)-HETE. 2 Glutathione + 5(S)-HPETE <=> Glutathione disulfide + 5(S)-HETE + H2O (R07034, EC 1.11.1.12). Catalysed by phospholipid-hydroperoxide glutathione peroxidase: GPX4.
* Leukotriene C4 <=> Leukotriene A4. Leukotriene A4 + Glutathione <=> Leukotriene C4 (R03059, EC 4.4.1.20). Catalysed by leukotriene-C4 synthase: 107320125, 107320232.
* 3-Mercaptolactate <=> Mercaptopyruvate. 3-Mercaptolactate + NAD+ <=> Mercaptopyruvate + NADH + H+ (R03104, EC 1.1.1.27). Catalysed by L-lactate dehydrogenase: 107314688, LDHB.
* N-Formyl-L-aspartate <=> L-Aspartate. N-Formyl-L-aspartate + H2O <=> Formate + L-Aspartate (R00526, EC 3.5.1.15). Catalysed by aspartoacylase: ASPA.

Name of this pathway: Metabolic pathways - Coturnix japonica (Japanese quail)
KEGG pathway cjo01100
